# Cardiolipin Biosynthesis CL(a-13:0/i-13:0/i-18:0/a-25:0)[rac] (PW493274)

Organism: Mus musculus
Category: Metabolic
Propagated by homology from PW387236

## Summary
Cardiolipin (CL) is an important component of the inner mitochondrial membrane where it constitutes about 20% of the total lipid composition. It is essential for the optimal function of numerous enzymes that are involved in mitochondrial energy metabolism (Wikipedia). Cardiolipin biosynthesis occurs mainly in the mitochondria, but there also exists an alternative synthesis route for CDP-diacylglycerol that takes place in the endoplasmic reticulum. This second route may supplement this pathway. All membrane-localized enzymes are coloured dark green in the image. First, dihydroxyacetone phosphate (or glycerone phosphate) from glycolysis is used by the cytosolic enzyme glycerol-3-phosphate dehydrogenase [NAD(+)] to synthesize sn-glycerol 3-phosphate. Second, the mitochondrial outer membrane enzyme glycerol-3-phosphate acyltransferase esterifies an acyl-group to the sn-1 position of sn-glycerol 3-phosphate to form 1-acyl-sn-glycerol 3-phosphate (lysophosphatidic acid or LPA). Third, the enzyme 1-acyl-sn-glycerol-3-phosphate acyltransferase converts LPA into phosphatidic acid (PA or 1,2-diacyl-sn-glycerol 3-phosphate) by esterifying an acyl-group to the sn-2 position of the glycerol backbone. PA is then transferred to the inner mitochondrial membrane to continue cardiolipin synthesis. Fourth, magnesium-dependent phosphatidate cytidylyltransferase catalyzes the conversion of PA into CDP-diacylglycerol. Fifth, CDP-diacylglycerol--glycerol-3-phosphate 3-phosphatidyltransferase synthesizes phosphatidylglycerophosphate (PGP). Sixth, phosphatidylglycerophosphatase and protein-tyrosine phosphatase dephosphorylates PGP to form phosphatidylglycerol (PG). Last, cardiolipin synthase catalyzes the synthesis of cardiolipin by transferring a phosphatidyl group from a second CDP-diacylglycerol to PG. It requires a divalent metal cation cofactor.

## Reactions among these elements
1. Dihydroxyacetone phosphate + NADH => Glycerol 3-phosphate + NAD; catalyst: Glycerol-3-phosphate dehydrogenase [NAD(+)], cytoplasmic (Gpd1)
2. Anteisotridecanoyl-CoA + Glycerol 3-phosphate => Coenzyme A + LysoPA(a-13:0/0:0); catalyst: Glycerol-3-phosphate acyltransferase
3. LysoPA(a-13:0/0:0) + Isotridecanoyl-CoA => PA(a-13:0/i-13:0) + Coenzyme A; catalyst: 1-Acyl-sn-glycerol-3-phosphate acyltransferase epsilon
4. Cytidine triphosphate + PA(a-13:0/i-13:0) => Pyrophosphate + CDP-DG(a-13:0/i-13:0); catalyst: Phosphatidate cytidylyltransferase 2
5. CDP-DG(a-13:0/i-13:0) + Glycerol 3-phosphate => PGP(a-13:0/i-13:0) + Cytidine monophosphate; catalyst: CDP-diacylglycerol--glycerol-3-phosphate 3-phosphatidyltransferase, mitochondrial

## Proteins
Glycerol-3-phosphate dehydrogenase [NAD(+)], cytoplasmic (Gpd1, P13707); Glycerol-3-phosphate dehydrogenase [NAD(+)], cytoplasmic (Gpd1, Q5DTS5); 1-Acyl-sn-glycerol-3-phosphate acyltransferase epsilon (Agpat5, Q9D1E8); 1-acyl-sn-glycerol-3-phosphate acyltransferase epsilon (Agpat5, Q8CGN6); Phosphatidate cytidylyltransferase 2 (Cds2, Q99L43); Phosphatidate cytidylyltransferase 2 (Cds2, Q6NSU1); CDP-diacylglycerol--glycerol-3-phosphate 3-phosphatidyltransferase, mitochondrial (Pgs1, Q8BHF7); CDP-diacylglycerol--glycerol-3-phosphate 3-phosphatidyltransferase, mitochondrial (Pgs1, Q8R4R7); Phosphatidylglycerophosphatase and protein-tyrosine phosphatase 1 (Ptpmt1, Q66GT5); Phosphatidylglycerophosphatase and protein-tyrosine phosphatase 1 (Ptpmt1, Q9D622); Glycerol-3-phosphate acyltransferase; Cardiolipin synthase

## Genes in the diagram
Gpam, Crls1

## Metabolites
Anteisotridecanoyl-CoA; CDP-DG(a-13:0/i-13:0); CDP-DG(i-18:0/a-25:0); Coenzyme A; Cytidine monophosphate; Cytidine triphosphate; Dihydroxyacetone phosphate; Glycerol 3-phosphate; Hydrogen Ion; Isotridecanoyl-CoA; LysoPA(a-13:0/0:0); NAD; NADH; PA(a-13:0/i-13:0); PG(16:0/16:0); PGP(a-13:0/i-13:0); Phosphate; Pyrophosphate; Water